Lactobacillus plantarum strain Nizo2260 (Tjmoutinho/Lactobacillus): Galactose metabolism
Organism: Lactiplantibacillus plantarum
16 reactions and 21 genes.
The model file names no subsystems; reactions are grouped by the subsystem or pathway that their identifiers have in BiGG, VMH, KEGG or MetaCyc, so a group may be only a fragment of its pathway.

reaction | equation | compartment | EC | gene rule | PMID
UDPglucose 4-epimerase | UDP-glucose <=> UDP-galactose | cytosol | 5.1.3.2 | 1590_._235_._peg_._2107 or 1590_._235_._peg_._2600 or 1590_._235_._peg_._2797 or 1590_._235_._peg_._549 | -
UDP-D-galactopyranose furanomutase | UDP-galactose <=> UDP-D-galacto-1,4-furanose | cytosol | 5.4.99.9 | 1590_._235_._peg_._532 or 1590_._235_._peg_._578 | -
UTP:alpha-D-galactose-1-phosphate uridylyltransferase | UTP + D-Galactose 1-phosphate <=> PPi + UDP-galactose | cytosol | 2.7.7.10 | 1590_._235_._peg_._2601 or 1590_._235_._peg_._9 | -
D-Galactose 6-phosphate ketol-isomerase | 6-Phospho-D-galactose <=> D-Tagatose 6-phosphate | cytosol | 5.3.1.26 | 1590_._235_._peg_._2546 | -
UTP:D-Tagatose 6-phosphate 1-phosphotransferase | UTP + D-Tagatose 6-phosphate <=> UDP + H+ + D-Tagatose 1,6-biphosphate | cytosol | 2.7.1.11 | 1590_._235_._peg_._3171 or 1590_._235_._peg_._448 | -
CTP:D-Tagatose 6-phosphate 1-phosphotransferase | CTP + D-Tagatose 6-phosphate <=> H+ + CDP + D-Tagatose 1,6-biphosphate | cytosol | 2.7.1.11 | 1590_._235_._peg_._3171 or 1590_._235_._peg_._448 | -
ATP:D-tagatose-6-phosphate 1-phosphotransferase | ATP + D-Tagatose 6-phosphate <=> ADP + H+ + D-Tagatose 1,6-biphosphate | cytosol | 2.7.1.11, 2.7.1.144, 2.7.1.56 | 1590_._235_._peg_._2116 or 1590_._235_._peg_._775 or (1590_._235_._peg_._3171 or 1590_._235_._peg_._448) or 1590_._235_._peg_._2599 | -
ITP:D-Tagatose 6-phosphate 1-phosphotransferase | ITP + D-Tagatose 6-phosphate <=> H+ + IDP + D-Tagatose 1,6-biphosphate | cytosol | 2.7.1.11 | 1590_._235_._peg_._3171 or 1590_._235_._peg_._448 | -
Galactitol-1-phosphate:NAD oxidoreductase | NAD + Galactitol 1-phosphate <=> NADH + H+ + D-Tagatose 6-phosphate | cytosol | 1.1.1.-, 1.1.1.251 | 1590_._235_._peg_._2555 or 1590_._235_._peg_._2555 | -
a-galactosidase (stachyose) | H2O + Stachyose => Galactose + Melitose | cytosol | 3.2.1.22 | 1590_._235_._peg_._2596 | -
melibiose galactohydrolase | H2O + Melibiose <=> D-Glucose + Galactose | cytosol | 3.2.1.22 | 1590_._235_._peg_._2596 | -
ATP:D-galactose 1-phosphotransferase | ATP + Galactose <=> ADP + H+ + D-Galactose 1-phosphate | cytosol | 2.7.1.6 | 1590_._235_._peg_._2599 | -
Raffinose galactohydrolase | H2O + Melitose => Sucrose + Galactose | cytosol | 3.2.1.22 | 1590_._235_._peg_._2596 | -
sucrose glucohydrolase | H2O + Sucrose => D-Glucose + D-Fructose | cytosol | 3.2.1.10, 3.2.1.20, 3.2.1.48 | (1590_._235_._peg_._1855 or 1590_._235_._peg_._1869 or 1590_._235_._peg_._1872) or 1590_._235_._peg_._1630 | -
2-dehydro-3-deoxy-D-galactonate-6-phosphate D-glyceraldehyde-3-phosphate-lyase (pyruvate-forming) | 2-Dehydro-3-deoxy-D-galactonate 6-phosphate <=> Pyruvate + Glyceraldehyde3-phosphate | cytosol | 4.1.2.21, 4.1.2.55 | 1590_._235_._peg_._1097 | -
rxn03838 | H2O + Manninotriose => Galactose + Melibiose | cytosol | 3.2.1.22 | 1590_._235_._peg_._2596 | -